One subsystem of AGORA2 Bacillus cereus BMG1 7, a genome-scale metabolic model of Bacillus cereus BMG1 7, version 2.01: 4 reactions and 18 genes.

- H2O + selenomethionine <-> 2-Oxobutanoate + Methaneselenol + Ammonium in the cytosol. Cystathionine Gamma-Lyase (EC 4.4.1.1), encoded by 1053196.3.848.peg.
- H2O + Se-Adenosylselenohomocysteine -> Adenosine + Selenohomocysteine in the cytosol. Se-Adenosylselenohomocysteine Hydrolase (EC 3.3.1.1), encoded by WP_000806320.1 or WP_000816762.1 or WP_000798712.1 or IES_RS22335 or WP_000844915.1 or WP_001007254.1 or IES_RS22340 or IES_RS14385 or WP_000709540.1 or WP_000184437.1 or IES_RS17735 or IES_RS04900.
- Selenohomocysteine + L-serine -> H2O + Selenocystathionine in the cytosol. Selanocystathionine Beta-Synthase (EC 4.2.1.22), encoded by IES_RS04320.
- Selenophosphate + L-Seryl-tRNA(Sec) -> H+ + phosphate + L-Selenocysteinyl-tRNA(Sec) in the cytosol. selenocysteine synthase (EC 2.9.1.1), encoded by WP_000976870.1 or IES_RS00290 or IES_RS08075 or WP_000975485.1.

Genes: 1053196.3.848.peg, WP_000806320.1, WP_000816762.1, WP_000798712.1, IES_RS22335, WP_000844915.1, WP_001007254.1, IES_RS22340, IES_RS14385, WP_000709540.1, WP_000184437.1, IES_RS17735, IES_RS04900, WP_000976870.1, IES_RS00290, IES_RS08075, WP_000975485.1, IES_RS04320

Subsystem: Selenoamino acid metabolism